Latilactobacillus_curvatus_ELA214002_testmultiplegenomes (TheMEMOLab/SalmonMicrobialGenomeAtlas_SMGA): Exchange/demand reaction
Organism: Latilactobacillus curvatus
105 reactions and 107 genes.

1. Demand for ATP, Cytosolic
   ATP + H2O → ADP + H+ + phosphate  (cytosol)

2. DNA replication
   → DNA replication  (cytosol)
   Genes: Latilactobacillus_curvatus_ELA214002__testmultiplegenomes.RAST.CDS.1455 or (Latilactobacillus_curvatus_ELA214002__testmultiplegenomes.RAST.CDS.1635 and Latilactobacillus_curvatus_ELA214002__testmultiplegenomes.RAST.CDS.1638 and Latilactobacillus_curvatus_ELA214002__testmultiplegenomes.RAST.CDS.796 and Latilactobacillus_curvatus_ELA214002__testmultiplegenomes.RAST.CDS.951 and Latilactobacillus_curvatus_ELA214002__testmultiplegenomes.RAST.CDS.484 and Latilactobacillus_curvatus_ELA214002__testmultiplegenomes.RAST.CDS.957 and Latilactobacillus_curvatus_ELA214002__testmultiplegenomes.RAST.CDS.167 and Latilactobacillus_curvatus_ELA214002__testmultiplegenomes.RAST.CDS.1639 and Latilactobacillus_curvatus_ELA214002__testmultiplegenomes.RAST.CDS.156 and Latilactobacillus_curvatus_ELA214002__testmultiplegenomes.RAST.CDS.1641 and Latilactobacillus_curvatus_ELA214002__testmultiplegenomes.RAST.CDS.133 and Latilactobacillus_curvatus_ELA214002__testmultiplegenomes.RAST.CDS.1015 and Latilactobacillus_curvatus_ELA214002__testmultiplegenomes.RAST.CDS.166 and Latilactobacillus_curvatus_ELA214002__testmultiplegenomes.RAST.CDS.175 and Latilactobacillus_curvatus_ELA214002__testmultiplegenomes.RAST.CDS.1634 and Latilactobacillus_curvatus_ELA214002__testmultiplegenomes.RAST.CDS.504) or Latilactobacillus_curvatus_ELA214002__testmultiplegenomes.RAST.CDS.1708

3. Protein biosynthesis
   → Protein biosynthesis  (cytosol)
   Genes: (Latilactobacillus_curvatus_ELA214002__testmultiplegenomes.RAST.CDS.791 and Latilactobacillus_curvatus_ELA214002__testmultiplegenomes.RAST.CDS.1633 and (Latilactobacillus_curvatus_ELA214002__testmultiplegenomes.RAST.CDS.319 or Latilactobacillus_curvatus_ELA214002__testmultiplegenomes.RAST.CDS.771) and Latilactobacillus_curvatus_ELA214002__testmultiplegenomes.RAST.CDS.792 and Latilactobacillus_curvatus_ELA214002__testmultiplegenomes.RAST.CDS.492 and Latilactobacillus_curvatus_ELA214002__testmultiplegenomes.RAST.CDS.1329 and Latilactobacillus_curvatus_ELA214002__testmultiplegenomes.RAST.CDS.1355 and Latilactobacillus_curvatus_ELA214002__testmultiplegenomes.RAST.CDS.1361 and Latilactobacillus_curvatus_ELA214002__testmultiplegenomes.RAST.CDS.1545 and Latilactobacillus_curvatus_ELA214002__testmultiplegenomes.RAST.CDS.1335 and Latilactobacillus_curvatus_ELA214002__testmultiplegenomes.RAST.CDS.1640 and Latilactobacillus_curvatus_ELA214002__testmultiplegenomes.RAST.CDS.1328 and Latilactobacillus_curvatus_ELA214002__testmultiplegenomes.RAST.CDS.1333 and Latilactobacillus_curvatus_ELA214002__testmultiplegenomes.RAST.CDS.1341 and Latilactobacillus_curvatus_ELA214002__testmultiplegenomes.RAST.CDS.1013 and Latilactobacillus_curvatus_ELA214002__testmultiplegenomes.RAST.CDS.294 and Latilactobacillus_curvatus_ELA214002__testmultiplegenomes.RAST.CDS.1014 and Latilactobacillus_curvatus_ELA214002__testmultiplegenomes.RAST.CDS.1336 and Latilactobacillus_curvatus_ELA214002__testmultiplegenomes.RAST.CDS.1343 and Latilactobacillus_curvatus_ELA214002__testmultiplegenomes.RAST.CDS.555 and Latilactobacillus_curvatus_ELA214002__testmultiplegenomes.RAST.CDS.1613 and Latilactobacillus_curvatus_ELA214002__testmultiplegenomes.RAST.CDS.180 and Latilactobacillus_curvatus_ELA214002__testmultiplegenomes.RAST.CDS.981 and Latilactobacillus_curvatus_ELA214002__testmultiplegenomes.RAST.CDS.1543 and Latilactobacillus_curvatus_ELA214002__testmultiplegenomes.RAST.CDS.1297 and Latilactobacillus_curvatus_ELA214002__testmultiplegenomes.RAST.CDS.1338 and Latilactobacillus_curvatus_ELA214002__testmultiplegenomes.RAST.CDS.1642 and Latilactobacillus_curvatus_ELA214002__testmultiplegenomes.RAST.CDS.1339 and Latilactobacillus_curvatus_ELA214002__testmultiplegenomes.RAST.CDS.485 and (Latilactobacillus_curvatus_ELA214002__testmultiplegenomes.RAST.CDS.732 or Latilactobacillus_curvatus_ELA214002__testmultiplegenomes.RAST.CDS.936) and Latilactobacillus_curvatus_ELA214002__testmultiplegenomes.RAST.CDS.1324 and Latilactobacillus_curvatus_ELA214002__testmultiplegenomes.RAST.CDS.1400 and Latilactobacillus_curvatus_ELA214002__testmultiplegenomes.RAST.CDS.519 and Latilactobacillus_curvatus_ELA214002__testmultiplegenomes.RAST.CDS.1351 and Latilactobacillus_curvatus_ELA214002__testmultiplegenomes.RAST.CDS.263 and Latilactobacillus_curvatus_ELA214002__testmultiplegenomes.RAST.CDS.269 and Latilactobacillus_curvatus_ELA214002__testmultiplegenomes.RAST.CDS.466 and Latilactobacillus_curvatus_ELA214002__testmultiplegenomes.RAST.CDS.1345 and Latilactobacillus_curvatus_ELA214002__testmultiplegenomes.RAST.CDS.1718 and Latilactobacillus_curvatus_ELA214002__testmultiplegenomes.RAST.CDS.1544 and Latilactobacillus_curvatus_ELA214002__testmultiplegenomes.RAST.CDS.1332 and Latilactobacillus_curvatus_ELA214002__testmultiplegenomes.RAST.CDS.1644 and Latilactobacillus_curvatus_ELA214002__testmultiplegenomes.RAST.CDS.468 and Latilactobacillus_curvatus_ELA214002__testmultiplegenomes.RAST.CDS.1074 and Latilactobacillus_curvatus_ELA214002__testmultiplegenomes.RAST.CDS.1330 and Latilactobacillus_curvatus_ELA214002__testmultiplegenomes.RAST.CDS.772 and Latilactobacillus_curvatus_ELA214002__testmultiplegenomes.RAST.CDS.59 and Latilactobacillus_curvatus_ELA214002__testmultiplegenomes.RAST.CDS.969 and Latilactobacillus_curvatus_ELA214002__testmultiplegenomes.RAST.CDS.1344 and Latilactobacillus_curvatus_ELA214002__testmultiplegenomes.RAST.CDS.1331 and Latilactobacillus_curvatus_ELA214002__testmultiplegenomes.RAST.CDS.945 and Latilactobacillus_curvatus_ELA214002__testmultiplegenomes.RAST.CDS.1829 and Latilactobacillus_curvatus_ELA214002__testmultiplegenomes.RAST.CDS.1347 and Latilactobacillus_curvatus_ELA214002__testmultiplegenomes.RAST.CDS.941 and Latilactobacillus_curvatus_ELA214002__testmultiplegenomes.RAST.CDS.1086 and Latilactobacillus_curvatus_ELA214002__testmultiplegenomes.RAST.CDS.1362 and Latilactobacillus_curvatus_ELA214002__testmultiplegenomes.RAST.CDS.235 and Latilactobacillus_curvatus_ELA214002__testmultiplegenomes.RAST.CDS.1342 and Latilactobacillus_curvatus_ELA214002__testmultiplegenomes.RAST.CDS.1292 and Latilactobacillus_curvatus_ELA214002__testmultiplegenomes.RAST.CDS.1353 and Latilactobacillus_curvatus_ELA214002__testmultiplegenomes.RAST.CDS.1337 and Latilactobacillus_curvatus_ELA214002__testmultiplegenomes.RAST.CDS.1711 and Latilactobacillus_curvatus_ELA214002__testmultiplegenomes.RAST.CDS.1710 and Latilactobacillus_curvatus_ELA214002__testmultiplegenomes.RAST.CDS.1352 and Latilactobacillus_curvatus_ELA214002__testmultiplegenomes.RAST.CDS.200 and Latilactobacillus_curvatus_ELA214002__testmultiplegenomes.RAST.CDS.1340 and Latilactobacillus_curvatus_ELA214002__testmultiplegenomes.RAST.CDS.523 and Latilactobacillus_curvatus_ELA214002__testmultiplegenomes.RAST.CDS.1275 and Latilactobacillus_curvatus_ELA214002__testmultiplegenomes.RAST.CDS.1346 and Latilactobacillus_curvatus_ELA214002__testmultiplegenomes.RAST.CDS.795 and Latilactobacillus_curvatus_ELA214002__testmultiplegenomes.RAST.CDS.1465 and Latilactobacillus_curvatus_ELA214002__testmultiplegenomes.RAST.CDS.1334 and Latilactobacillus_curvatus_ELA214002__testmultiplegenomes.RAST.CDS.1323 and Latilactobacillus_curvatus_ELA214002__testmultiplegenomes.RAST.CDS.1368) or Latilactobacillus_curvatus_ELA214002__testmultiplegenomes.RAST.CDS.1373 or Latilactobacillus_curvatus_ELA214002__testmultiplegenomes.RAST.CDS.940 or Latilactobacillus_curvatus_ELA214002__testmultiplegenomes.RAST.CDS.946

4. RNA transcription
   → RNA transcription  (cytosol)
   Genes: Latilactobacillus_curvatus_ELA214002__testmultiplegenomes.RAST.CDS.1794 and Latilactobacillus_curvatus_ELA214002__testmultiplegenomes.RAST.CDS.850 and (Latilactobacillus_curvatus_ELA214002__testmultiplegenomes.RAST.CDS.627 or Latilactobacillus_curvatus_ELA214002__testmultiplegenomes.RAST.CDS.1320 or Latilactobacillus_curvatus_ELA214002__testmultiplegenomes.RAST.CDS.1321) and Latilactobacillus_curvatus_ELA214002__testmultiplegenomes.RAST.CDS.1707 and Latilactobacillus_curvatus_ELA214002__testmultiplegenomes.RAST.CDS.849 and Latilactobacillus_curvatus_ELA214002__testmultiplegenomes.RAST.CDS.1632 and Latilactobacillus_curvatus_ELA214002__testmultiplegenomes.RAST.CDS.503 and Latilactobacillus_curvatus_ELA214002__testmultiplegenomes.RAST.CDS.1354 and (Latilactobacillus_curvatus_ELA214002__testmultiplegenomes.RAST.CDS.1320 or Latilactobacillus_curvatus_ELA214002__testmultiplegenomes.RAST.CDS.1321 or Latilactobacillus_curvatus_ELA214002__testmultiplegenomes.RAST.CDS.627)

Boundary reactions, cytosol, leaves the system: Hydroquinone; KDO(2)-lipid IV(A) with laurate.

Boundary reactions, extracellular space, both ways: 1,2-Diacyl-sn-glycerol (dioctadecanoyl, n-C18:0); 4-hydroxybenzoate; Acetate; Acetaldehyde; N-acetyl-D-glucosamine; S-Adenosyl-L-homocysteine; Allantoin; D-Arabinose; L-arabinose; Arbutin; L-arginine; Arsenobetaine; L-aspartate; Biotin; calcium(2+); Cadmium; cellobiose; Choline; Choline sulfate; chorismate; Citrate; Chloride; Carbon dioxide; Co2+; cytosine; crotonobetaine; Cu2+; L-cysteine; laurate; Ethanol; Fe3+; Folate; Formate; D-Fructose; D-Galactose; galactitol; D-Glucosamine; gamma-butyrobetaine; D-glucose; D-gluconate; L-glutamine; L-glutamate; Glycine; glycine betaine; Glycerol; Gly-Cys; proton; Water; Hg2+; L-histidine; L-isoleucine; potassium; D-lactate; Lactose; L-leucine; L-lysine; L-malate; Maltose; D-Mannose; D-Methionine; L-methionine; L-methionine-R-sulfoxide; L-Methionine Sulfoxide; magnesium; Mn2+; D-Mannitol; Sodium; Nicotinate; Ammonium; O2; Ornithine; Lead; L-phenylalanine; Protoheme; hydrogenphosphate; (R)-Pantothenate; L-proline; Putrescine; Pyridoxal; D-ribose; Riboflavin; Salicin; D-glucitol; Siroheme; sulfate; Spermidine; Succinate; Sucrose; Thiamin; L-threonine; Trehalose; L-tryptophan; tetradecanoate (n-C14:0); L-tyrosine; uracil; L-valine; Xanthine; Zinc.

Boundary reactions, cytosol, both ways: Produced biomass.